One subsystem of SRR9222338.asm1 (Gibbons-Lab/2021_microbiome_course_data), a genome-scale metabolic model of an organism or community that the file does not name: 8 reactions and 6 genes.
The model file names no subsystems; reactions are grouped by the subsystem or pathway that their identifiers have in BiGG, VMH, KEGG or MetaCyc, so a group may be only a fragment of its pathway.

1. Carboxymycobactin secretion  to periplasm
   Carboxymycobactin T (R=8 carbon, final carbon is carboxyl group) [cytosol] + H+ [periplasm] → Carboxymycobactin T (R=8 carbon, final carbon is carboxyl group) [periplasm] + H+ [cytosol]

2. Carboxymycobactin secretion  to extracellular
   Carboxymycobactin T (R=8 carbon, final carbon is carboxyl group) [periplasm] + H+ [periplasm] → Carboxymycobactin T (R=8 carbon, final carbon is carboxyl group) [extracellular space] + H+ [cytosol]

3. Iron transport from ferric dicitrate via ABC system  periplasm
   ATP [cytosol] + Fe(III)dicitrate [periplasm] + H2O [cytosol] → ADP [cytosol] + Fe(III)dicitrate [cytosol] + H+ [cytosol] + Phosphate [cytosol]
   Genes: k79_4207_1 or (k79_297_2 and k79_4259_1 and k79_665_1)

4. Ferric dicitrate chelation
   2 Citrate + Iron (Fe3+) ⇌ Fe(III)dicitrate  (cytosol)
   Genes: none (spontaneous)

5. Ferrypioverdine  Pputida specific  Ton dependent transport
   Ferrypyoverdine P putida KT2440 specific [extracellular space] + H+ [periplasm] → Ferrypyoverdine P putida KT2440 specific [periplasm] + H+ [cytosol]
   Genes: k79_610_5

6. Ferrypyoverdine  dissociation reduction  Pputida specific
   2 Ferrypyoverdine P putida KT2440 specific + Reduced pyrroloquinoline-quinone ⇌ 2 Fe2+ + 2 H+ + Pyrroloquinoline-quinone + 2 Pyoverdine P putida specific  (periplasm)

7. Pyoverdine export system
   ATP [cytosol] + H2O [cytosol] + Pyoverdine P putida specific [periplasm] → ADP [cytosol] + H+ [cytosol] + Phosphate [cytosol] + Pyoverdine P putida specific [extracellular space]
   Genes: k79_4404_13

8. Ferripyoverdine complex formation  P putida KT2440 specific
   Iron (Fe3+) + Pyoverdine P putida specific ⇌ Ferrypyoverdine P putida KT2440 specific  (extracellular space)
   Genes: none (spontaneous)

Subsystem: Iron uptake and metabolism